Pathway: Porphyrin metabolism - Streptococcus pneumoniae SPNA45 (serotype 3)
KEGG pathway snu00860
Organism: Streptococcus pneumoniae SPNA45 (serotype 3) (Prokaryotes > Bacteria > Bacilli > Streptococcus)
Genes are placed on KEGG's reference pathway by orthology. The organism may not use every step.
Class: Metabolism > Metabolism of cofactors and vitamins

## Reactions
  Protoporphyrin => Heme. Protoporphyrin + Fe2+ <=> Heme + 2 H+ (R00310, EC 4.98.1.1). Catalysed by protoporphyrin/coproporphyrin ferrochelatase: hemH (SPNA45_01306).
  Coproporphyrin III => Fe-coproporphyrin III. Fe-coproporphyrin III + 2 H+ <=> Coproporphyrin III + Fe2+ (R11329, EC 4.99.1.9). Catalysed by protoporphyrin/coproporphyrin ferrochelatase: hemH.
